Riboflavin metabolism in an organism or community that the file does not name
Subsystem of HOT1A3_BlastKOALA_KEGG_gapfill_model_SEED_model (wosnat/HOT1A3-model), a genome-scale metabolic model of an organism or community that the file does not name. It holds 10 reactions and 7 genes.
The model file names no subsystems; reactions are grouped by the subsystem or pathway that their identifiers have in BiGG, VMH, KEGG or MetaCyc, so a group may be only a fragment of its pathway.

- D-Ribulose5-phosphate -> Formate + H+ + 3-4-dihydroxy-2-butanone4-phosphate in the cytosol_0. D ribulose 5 phosphate formate lyase L 3 4 dihydroxybutan 2 one 4 phosphate forming (EC 4.1.99.12), encoded by ACZ81_RS13030.
- 4--1-D-Ribitylamino-5-aminouracil + 3-4-dihydroxy-2-butanone4-phosphate -> 2 H2O + Phosphate + H+ + 6-7-Dimethyl-8--1-D-ribityllumazine in the cytosol_0. 5 amino 6 D ribitylaminouracil butanedionetransferase (EC 2.5.1.78), encoded by ACZ81_RS13025.
- H+ + 2 6-7-Dimethyl-8--1-D-ribityllumazine -> Riboflavin + 4--1-D-Ribitylamino-5-aminouracil in the cytosol_0. 6 7 Dimethyl 8 1 D ribityllumazine 6 7 dimethyl 8 1 D ribityllumazine 2 3 butanediyltransferase (EC 2.5.1.9), encoded by ACZ81_RS13035.
- ATP + Riboflavin <-> ADP + FMN + H+ in the cytosol_0. ATP:riboflavin 5'-phosphotransferase (EC 2.7.1.26), encoded by ACZ81_RS13260.
- ATP + FMN -> PPi + FAD in the cytosol_0. ATP:FMN adenylyltransferase (EC 2.7.7.2), encoded by ACZ81_RS13260.
- H2O + FMN -> Phosphate + Riboflavin in the cytosol_0. Riboflavin-5-phosphate phosphohydrolase (acid optimum) (EC 3.1.3.-, 3.1.3.102, 3.1.3.2), encoded by ACZ81_RS00825.
- 3 H2O + GTP -> PPi + Formate + 3 H+ + 2,5-Diamino-6-(5'-phosphoribosylamino)-4-pyrimidineone in the cytosol_0. GTP 7 8 8 9 dihydrolase diphosphate forming (EC 3.5.4.25), encoded by ACZ81_RS00760 or ACZ81_RS13030.
- H2O + H+ + 2,5-Diamino-6-(5'-phosphoribosylamino)-4-pyrimidineone -> NH3 + 5-Amino-6--5-phosphoribosylaminouracil in the cytosol_0. 2 5 Diamino 6 hydroxy 4 5 phosphoribosylamino pyrimidine 2 aminohydrolase (EC 3.5.4.26), encoded by ACZ81_RS13040.
- NADP + 5-Amino-6--5-phosphoribitylaminouracil <-> NADPH + H+ + 5-Amino-6--5-phosphoribosylaminouracil in the cytosol_0. 5-amino-6-(5-phosphoribitylamino)uracil:NADP+ 1'-oxidoreductase (EC 1.1.1.193), encoded by ACZ81_RS13040.
- H2O + 5-Amino-6--5-phosphoribitylaminouracil -> Phosphate + 4--1-D-Ribitylamino-5-aminouracil in the cytosol_0. pyrimidine phosphatase (EC 3.1.3.-, 3.1.3.104), encoded by ACZ81_RS00825.

Genes: ACZ81_RS13030, ACZ81_RS13260, ACZ81_RS00760, ACZ81_RS00825, ACZ81_RS13025, ACZ81_RS13035, ACZ81_RS13040